De Novo Triacylglycerol Biosynthesis TG(a-25:0/a-21:0/18:0) (SMP0039206, PW040110)

Organism: Homo sapiens
Category: Metabolic

Summary
A triglyceride (TG, triacylglycerol, TAG, or triacylglyceride) is an ester derived from glycerol and three fatty acids. Triglycerides are the main constituents of body fat in humans and other animals, as well as vegetable fat. They are also present in the blood to enable the bidirectional transference of adipose fat and blood glucose from the liver, and are a major component of human skin oils. (Wikipedia) De novo biosynthesis of triglycerides is also known as the phosphatidic acid pathway, and it is mainly associated with the liver and adipose tissue. All membrane-localized enzymes are coloured dark green in the image. First, dihydroxyacetone phosphate (or glycerone phosphate) from glycolysis is used by the cytosolic enzyme glycerol-3-phosphate dehydrogenase [NAD(+)] to synthesize sn-glycerol 3-phosphate. Second, the mitochondrial outer membrane enzyme glycerol-3-phosphate acyltransferase esterifies an acyl-group to the sn-1 position of sn-glycerol 3-phosphate to form 1-acyl-sn-glycerol 3-phosphate (lysophosphatidic acid or LPA). The next three steps are localized to the endoplasmic reticulum membrane. The enzyme 1-acyl-sn-glycerol-3-phosphate acyltransferase converts LPA into phosphatidic acid (1,2-diacyl-sn-glycerol 3-phosphate) by esterifying an acyl-group to the sn-2 position of the glycerol backbone. Next, magnesium-dependent phosphatidate phosphatase catalyzes the conversion of phosphatidic acid into diacylglycerol. Last, the enzyme diacylglycerol O-acyltransferase synthesizes triacylglycerol from diacylglycerol and a fatty acyl-CoA.

Proteins
Glycerol-3-phosphate acyltransferase 1, mitochondrial (GPAM, Q9HCL2); Glycerol-3-phosphate dehydrogenase [NAD(+)], cytoplasmic (GPD1, P21695); 1-acyl-sn-glycerol-3-phosphate acyltransferase alpha (AGPAT1, Q99943); Diacylglycerol O-acyltransferase 1 (DGAT1, O75907); Phosphatidate phosphatase LPIN1 (LPIN1, Q14693)

Metabolites
Anteisoheneicosanoyl-CoA; Anteisopentacosanoyl-CoA; Coenzyme A; DG(a-25:0/a-21:0/0:0); Dihydroxyacetone phosphate; Glycerol 3-phosphate; Hydrogen Ion; LPA(a-25:0/0:0); NAD; NADH; PA(a-25:0/a-21:0); Phosphate; Stearoyl-CoA; TG(a-25:0/a-21:0/18:0); Water

Reactions and transport
1. NADH + Dihydroxyacetone phosphate + Hydrogen Ion => NAD + Glycerol 3-phosphate; enzyme: Glycerol-3-phosphate dehydrogenase [NAD(+)], cytoplasmic (GPD1)
2. Anteisopentacosanoyl-CoA + Glycerol 3-phosphate => Coenzyme A + LPA(a-25:0/0:0); enzyme: Glycerol-3-phosphate acyltransferase 1, mitochondrial (GPAM)
3. LPA(a-25:0/0:0) + Anteisoheneicosanoyl-CoA => Coenzyme A + PA(a-25:0/a-21:0); enzyme: 1-acyl-sn-glycerol-3-phosphate acyltransferase alpha (AGPAT1)
4. PA(a-25:0/a-21:0) + Water => DG(a-25:0/a-21:0/0:0) + Phosphate; enzyme: Phosphatidate phosphatase LPIN1 (LPIN1)
5. DG(a-25:0/a-21:0/0:0) + Stearoyl-CoA => Coenzyme A + TG(a-25:0/a-21:0/18:0); enzyme: Diacylglycerol O-acyltransferase 1 (DGAT1)

Linked pathways
Glycolysis via Dihydroxyacetone phosphate

References
PMID 18238778, PMID 21873652, PMID 16214399, PMID 8944226, PMID 24549054, PMID 7772607, PMID 14702039, PMID 17974005